One subsystem of E. coli iJR904 (bioasp/meneco-pp), a genome-scale metabolic model of an organism or community that the file does not name: 12 reactions.
The model file names no subsystems; reactions are grouped by the subsystem or pathway that their identifiers have in BiGG, VMH, KEGG or MetaCyc, so a group may be only a fragment of its pathway.

- hom-L + Succinyl-CoA → O-Succinyl-L-homoserine + CoA in the cytosol. Homoserine O-succinyltransferase (EC 2.3.1.46), no gene assigned.
- cys-L + O-Succinyl-L-homoserine → Succinate + H+ + cyst-L in the cytosol. O-succinylhomoserine lyase (L-cysteine) (EC 2.5.1.48), no gene assigned.
- cyst-L + H2O → Pyruvate + hcys-L + Ammonium in the cytosol. Cystathionine b-lyase (EC 4.4.1.8), no gene assigned.
- S-Adenosyl-L-methionine + hcys-L → H+ + met-L + S-Adenosyl-L-homocysteine in the cytosol. Homocysteine S-methyltransferase (EC 2.1.1, 2.1.1.10), no gene assigned.
- S-Adenosyl-L-homocysteine + H2O → S-Ribosyl-L-homocysteine + Adenine in the cytosol. S-adenosylhomocysteine nucleosidase (EC 3.2.2.9), no gene assigned.
- S-Ribosyl-L-homocysteine → 4,5-dihydroxy-2,3-pentanedione + hcys-L in the cytosol. S-ribosylhomocysteine cleavage enzyme (EC 4.4.1.21), no gene assigned.
- hcys-L + S-Methyl-L-methionine → H+ + 2 met-L in the cytosol. Homocysteine Methyltransferase (EC 2.1.1.10), no gene assigned.
- ATP C10H12N5O13P3 + H2O + met-L → Diphosphate + Phosphate + S-Adenosyl-L-methionine in the cytosol. Methionine adenosyltransferase (EC 2.5.1.6), no gene assigned.
- Hydrogen peroxide + met-L → metsox-S-L + H2O in the cytosol. Methionine oxidation (spontaneous), no gene assigned.
- metsox-S-L + Reduced thioredoxin → H2O + Oxidized thioredoxin + met-L in the cytosol. L-methionine-S-oxide reductase (EC 1.8.4.13, 1.8.4.14), no gene assigned.
- 5-Methyltetrahydrofolate + hcys-L → H+ + 5,6,7,8-Tetrahydrofolate + met-L in the cytosol. Methionine synthase (EC 2.1.1.13), no gene assigned.
- metsox-R-L + Reduced thioredoxin → H2O + Oxidized thioredoxin + met-L in the cytosol. L-methionine-R-sulfoxide reductase (EC 1.8.4.14), no gene assigned.

Subsystem: Methionine Metabolism